A KEGG organism pathway
Organism: Mesorhizobium sp. ANAO-SY3R2 (Prokaryotes > Bacteria > Alphaproteobacteria > Mesorhizobium)
The steps and any description are KEGG's general ones. This genome's genes are matched to them by orthology.

Reactions:
(2R)-3-Sulfolactate <=> 3-Sulfopyruvate. (2R)-3-Sulfolactate + NAD+ <=> 3-Sulfopyruvate + NADH + H+ (R07136, EC 1.1.1.37). Catalysed by malate dehydrogenase: mdh (ABSY17_24860).

Other genes on the map:
ABSY17_04510: alpha-glucosidase [K15922; EC 3.2.1.199]

Name of this pathway: Sulfoquinovose metabolism - Mesorhizobium sp. ANAO-SY3R2
KEGG pathway mess00566
